NT5038 (franciscozorrilla/melanie_screen_GEMs), a genome-scale metabolic model of an organism or community that the file does not name: subsystems with one or two reactions
The model file names no subsystems; reactions are grouped by the subsystem or pathway that their identifiers have in BiGG, VMH, KEGG or MetaCyc, so a group may be only a fragment of its pathway.

1 2 Propanediol Catabolism
1. R Propane 1 2 diol dehydratase (12PPDRDH)
   (R)-Propane-1,2-diol → H2O + Propanal  (cytosol)
2. Methylmalonate-semialdehyde dehydrogenase (propanol) (MMSAD2), EC 1.2.1.87
   CoA + NAD+ + Propanal ⇌ H+ + NADH + Propanoyl-CoA  (cytosol)

PHAs Metabolism
1. 3 Hydroxyacyl ACPCoA Transacylase (3HAACOAT140)
   (R)-3-Hydroxytetradecanoyl-[acyl-carrier protein] + CoA ⇌ Acyl carrier protein + (R)-3-hydroxytetradecanoyl-coa  (cytosol)
2. 3R  3 Hydroxyacyl CoANADP oxidoreductase (RHACOAR140), EC 1.1.1.36
   3-Oxotetradecanoyl-CoA + H+ + NADPH ⇌ NADP+ + (R)-3-hydroxytetradecanoyl-coa  (cytosol)

Benzoate degradation
1. 3-oxoadipyl-CoA thiolase (3OXCOAT), EC 2.3.1.174
   CoA + 3-Oxoadipyl-CoA → Acetyl-CoA + Succinyl-CoA  (cytosol)

Aminosugars metabolism
1. Phosphoacetylglucosamine mutase (ACGAMPM), EC 5.4.2.3
   N-Acetyl-D-glucosamine 6-phosphate ⇌ N-Acetyl-D-glucosamine 1-phosphate  (cytosol)

Carbohydrate Metabolism
1. Acetolactate decarboxylase (ACLDC), EC 4.1.1.5
   (S)-2-Acetolactate + H+ → CO2 + R Acetoin  (cytosol)
   Genes: NZ_LR793266_1_981

Vitamins & Cofactor Biosynthesis
1. [acyl-carrier-protein] phosphodiesterase (ACPpds), EC 3.1.4.14
   Acyl carrier protein + H2O → Apoprotein + H+ + Pantetheine 4'-phosphate  (cytosol)
   Genes: NZ_LR793266_1_1699

Propanoate metabolism
1. Acetyl-CoA synthase (propionate) (ACS2), EC 6.2.1.17
   ATP + CoA + Propionate (n-C3:0) → AMP + Propanoyl-CoA + Diphosphate  (cytosol)
2. Propionyl-CoA carboxylase (PPCOAC), EC 6.4.1.3
   ATP + Bicarbonate + Propanoyl-CoA → ADP + H+ + (S)-Methylmalonyl-CoA + Phosphate  (cytosol)

Alternate Carbon, Butanediol Metabolism
1. Acetoin dehydrogenase (ACTD2)
   CoA + NAD+ + R Acetoin → Acetaldehyde + Acetyl-CoA + H+ + NADH  (cytosol)
   Genes: NZ_LR793266_1_286 or (NZ_LR793266_1_884 and NZ_LR793266_1_885 and NZ_LR793266_1_886 and NZ_LR793266_1_887)

Pyruvate Met
1. Acylphosphatase (2) (ACYP_2), EC 3.6.1.7
   Acetyl phosphate + H2O → Acetate + H+ + Phosphate  (cytosol)
   Genes: NZ_LR793266_1_193

Nucleotides
1. Adenylate kinase (d form) (ADKd)
   DAMP + DATP ⇌ 2 DADP  (cytosol)
   Genes: NZ_LR793266_1_1825
2. Nucleoside-diphosphate kinase (ATP dIDP) (NDPK10), EC 2.7.4.6
   ATP + DIDP → ADP + DITP  (cytosol)
   Genes: NZ_LR793266_1_989

Purine metabolism (De novo)
1. Phosphoribosylaminoimidazole carboxylase  ATP dependent (AIRC1)
   5-amino-1-(5-phospho-D-ribosyl)imidazole + ATP + CO2 + H2O → 5-amino-1-(5-phospho-D-ribosyl)imidazole-4-carboxylate + ADP + 2 H+ + Phosphate  (cytosol)
   Genes: NZ_LR793266_1_35 and NZ_LR793266_1_36

IMP Biosynthesis
1. Phosphoribosylaminoimidazole carboxylase (AIRCr), EC 4.1.1.21
   5-amino-1-(5-phospho-D-ribosyl)imidazole + CO2 ⇌ 5-amino-1-(5-phospho-D-ribosyl)imidazole-4-carboxylate + H+  (cytosol)
   Genes: NZ_LR793266_1_35

TCA cycle
1. Pyruvate dehydrogenase (dihydrolipoamide dehydrogenase) reversible (PDHcr), EC 1.8.1.4
   NAD+ + Dihydrolipoamide → H+ + NADH + Lipoamide  (cytosol)
   Genes: NZ_LR793266_1_463 or NZ_LR793266_1_887
2. Oxoglutarate dehydrogenase (lipoamide) (AKGDa), EC 1.2.4.2
   2-Oxoglutarate + H+ + Lipoamide ⇌ CO2 + S Succinyldihydrolipoamide  (cytosol)

Redox Metabolism
1. Aldehyde dehydrogenase  formaldehyde  NAD (ALDD1), EC 1.2.1.46
   Formaldehyde + H2O + NAD+ → Formate + 2 H+ + NADH  (cytosol)
2. CYTBD2
   2 H+ [cytosol] + Menaquinol 8 [cytosol] + 0.5 O2 [cytosol] → H2O [cytosol] + Menaquinone 8 [cytosol] + 2 H+ [extracellular space]
   Genes: NZ_LR793266_1_141

Tryptophan metabolism
1. Aldehyde dehydrogenase (indole-3-acetaldehyde, NAD) (ALDD20x), EC 1.2.1.3
   H2O + NAD+ + Indole 3 acetaldehyde → 2 H+ + NADH + Indole 3 acetate  (cytosol)
2. Tryptophan transaminase (TRPTA), EC 2.6.1.27
   2-Oxoglutarate + L-Tryptophan ⇌ L-Glutamate + Indolepyruvate  (cytosol)
   Genes: NZ_LR793266_1_1107 or NZ_LR793266_1_1329

Ubiquinone Biosynthesis
1. S-adenosylmethione:2-demthylmenaquinone methyltransferase (menaquinone 8) (AMMQT8)
   2-Demethylmenaquinone 8 + S-Adenosyl-L-methionine + H+ → S-Adenosyl-L-homocysteine + Menaquinol 8  (cytosol)

Starch metabolism
1. Starch hydrolysis by alpha-1,4-amylase and alpha-1,6 pullulanase (AMYe)
   499 H2O + Starch n=1200 repeat units (300 repeat units amylose, 900 repeat units amylopectin, corresponds to potatoe starch) → 100 D-Glucose + 100 Maltose + 300 Maltotriose  (extracellular space)
   Genes: NZ_LR793266_1_1304
2. Pullulane hydrolysis by alpha-1,6 pullulanase and ? (PULLe)
   399 H2O + Pullulan (n=1200 repeat units, alpha-1,4 and alph-1,6 bounds) → 400 Maltotriose  (extracellular space)
   Genes: NZ_LR793266_1_1304

Phenylalanine, tyrosine and tryptophan biosynthesis
1. Anthranilate synthase 2 (ANS2), EC 4.1.3.27
   Chorismate + Ammonium → Anthranilate + H+ + H2O + Pyruvate  (cytosol)
   Genes: NZ_LR793266_1_1475 and NZ_LR793266_1_1476

ARG transport
1. Arginine/ornithine antiporter (ARGORNt7)
   Ornithine [cytosol] + L-Arginine [extracellular space] ⇌ L-Arginine [cytosol] + Ornithine [extracellular space]

Lipid & Cell Wall Metabolism
1. CDP-Diacylglycerol pyrophostatase (Saureus) (CDAPPA_SA)
   H2O + 0.02 CDPdiacylglycerol (Saureus) → CMP + 2 H+ + 0.02 Phosphatidate (Saureus)  (cytosol)
2. CDP-Diacylglycerol synthetase (Saureus) (DASYN_SA)
   CTP + H+ + 0.02 Phosphatidate (Saureus) ⇌ Diphosphate + 0.02 CDPdiacylglycerol (Saureus)  (cytosol)
   Genes: NZ_LR793266_1_145

Cellulose Metabolism
1. Celluase (CELASE1)
   H2O + Cellulose (n=4 repeating units) → 2 Cellobiose  (cytosol)
2. Cellobiose phosphorylase (CEPA), EC 2.4.1.20
   Phosphate + Cellobiose ⇌ D-Glucose 1-phosphate + D-Glucose  (cytosol)

Other Amino Acid Metabolism
1. Choline dehydrogenase (CHOLD), EC 1.1.1.1
   Choline + NAD+ → Betaine aldehyde + H+ + NADH  (cytosol)
2. D amino acid oxidase (DALAOX), EC 1.4.3.3
   D-Alanine + H2O + O2 → Hydrogen peroxide + Ammonium + Pyruvate  (cytosol)
   Genes: NZ_LR793266_1_699

Alternate Carbon and Nitrogen source, Amines and Polyamines Metabolism
1. CHOLINE-SULFATASE-RXN (CHOLSH), EC 3.1.6.6
   H2O + Choline sulfate → Choline + H+ + Sulfate  (cytosol)

Folate biosynthesis
1. Dihydroneopterin aldolase (DHNPA_1)
   Dihydroneopterin → Glycolaldehyde + 2 Amino 4 hydroxy 6 hydroxymethyl 7 8 dihydropteridine  (cytosol)
2. PABB, EC 2.6.1.85
   Chorismate + Ammonium → 4-amino-4-deoxychorismate + H2O  (cytosol)
   Genes: NZ_LR793266_1_1075

Phenylacetyl-CoA pathway
1. 1,2-Dihydroxy-1,2-dihydrophenylacetyl-CoA Hydratase/Isomerase/Ketothiolase complex (DHPACCOAHIT)
   CoA + 2 H2O + 1,2-Dihydroxy-1,2-dihydrophenylacetyl-CoA → (3S)-3-Hydroxyadipyl-CoA + Acetyl-CoA + H+ + H2  (cytosol)
   Genes: NZ_LR793266_1_301

4 hydroxyphenylacetate catabolism
1. 3 4 dihydroxyphenylacetate 2 3 dioxygenase (DHPDO), EC 1.13.11.15
   O2 + 3-4-Dihydroxyphenylacetate → H+ + 2-Hydroxy-5-carboxymethylmuconate-Semialdehyde  (cytosol)

Tetrahydrobiopterin
1. 6,7-dihydropteridine reductase (DHPR), EC 1.5.1.34
   H+ + NADH + 6,7-Dihydrobiopterin → NAD+ + Tetrahydrobiopterin  (cytosol)
   Genes: NZ_LR793266_1_1205

Polyprenyl Metabolism
1. Decaprenyl synthase (DPPS), EC 2.5.1.91
   Farnesyl diphosphate + 7 Isopentenyl diphosphate → 7 Diphosphate + All trans Decaprenyl diphosphate  (cytosol)
2. Undecaprenyl-diphosphate synthase (UDPDPS)
   Isopentenyl diphosphate + All trans Decaprenyl diphosphate → Diphosphate + Undecaprenyl diphosphate  (cytosol)
   Genes: NZ_LR793266_1_144

Fatty Acid Degradation
1. Fatty acid  CoA ligase  tetradecanoate (FACOAL140)
   ATP + CoA + Tetradecanoate (n-C14:0) → AMP + Diphosphate + Tetradecanoyl-CoA (n-C14:0CoA)  (cytosol)

Fructose and mannose metabolism
1. D Fructose 1 phosphate D glyceraldehyde 3 phosphate lyase (FBA2), EC 4.1.2.13
   D-Fructose 1-phosphate ⇌ Dihydroxyacetone phosphate + D-Glyceraldehyde  (cytosol)
   Genes: NZ_LR793266_1_1817
2. Mannose 1 phosphate guanylyltransferase (MAN1PT), EC 2.7.7.13
   GTP + H+ + D-Mannose 1-phosphate → GDP-D-mannose + Diphosphate  (cytosol)

Iron uptake and metabolism
1. Flavodoxin reductase (NADPH) (FLDR2)
   2 Flavodoxin semi oxidized + NADPH → 2 Flavodoxin reduced + H+ + NADP+  (cytosol)

Membrane bioenergetics
1. FMN reductase  NADPH dependent (FMNRy)
   FMN + H+ + NADPH → NADP+ + Flavin mononucleotide reduced  (cytosol)
   Genes: NZ_LR793266_1_819

Glutamate metabolism
1. Glutamine synthetase (GLNS), EC 6.3.1.2
   ATP + L-Glutamate + Ammonium → ADP + L-Glutamine + H+ + Phosphate  (cytosol)
   Genes: NZ_LR793266_1_1675
2. Glutamate dehydrogenase (NADP) (GLUDy), EC 1.4.1.4
   L-Glutamate + H2O + NADP+ ⇌ 2-Oxoglutarate + H+ + NADPH + Ammonium  (cytosol)
   Genes: NZ_LR793266_1_338

DGLU transport
1. D glutamate transport in via proton symport (GLU_Dt2)
   H+ [extracellular space] + D-Glutamate [extracellular space] → D-Glutamate [cytosol] + H+ [cytosol]

Calvin cycle/Pentose phosphate pathway
1. Glyoxalase I; Ni-dependent (GLYOX_1), EC 4.4.1.5
   (R)-S-Lactoylglutathione ⇌ Reduced glutathione + Methylglyoxal  (cytosol)
   Genes: NZ_LR793266_1_1398
2. Phosphoribulokinase (PRUK), EC 2.7.1.19
   ATP + D-Ribulose 5-phosphate → ADP + H+ + D-Ribulose 1,5-bisphosphate  (cytosol)

Glutathione metabolism
1. Glutathione peridoxase (GTHPi), EC 1.11.1.9
   2 Reduced glutathione + Hydrogen peroxide → Oxidized glutathione + 2 H2O  (cytosol)
   Genes: NZ_LR793266_1_1183

Lipids
1. B-ketoacyl synthetase (n-C14:0) (KAS2), EC 2.3.1.41
   Acetyl-CoA + 17 H+ + 6 Malonyl-CoA + 12 NADPH → 6 CO2 + 7 CoA + 5 H2O + 12 NADP+ + Tetradecanoate (n-C14:0)  (cytosol)
   Genes: (NZ_LR793266_1_1145 and NZ_LR793266_1_1786) or (NZ_LR793266_1_1145 and NZ_LR793266_1_306 and NZ_LR793266_1_307 and NZ_LR793266_1_308) or (NZ_LR793266_1_306 and NZ_LR793266_1_307 and NZ_LR793266_1_308 and NZ_LR793266_1_310)

Fatty acid elongation
1. B-ketoacyl synthetase (palmitate, n-C16:0) (KAS8), EC 2.3.1.85
   Acetyl-CoA + 20 H+ + 7 Malonyl-CoA + 14 NADPH → 7 CO2 + 8 CoA + 6 H2O + Hexadecanoate (n-C16:0) + 14 NADP+  (cytosol)
   Genes: (NZ_LR793266_1_1145 and NZ_LR793266_1_1786) or (NZ_LR793266_1_306 and NZ_LR793266_1_307 and NZ_LR793266_1_308) or (NZ_LR793266_1_306 and NZ_LR793266_1_307 and NZ_LR793266_1_308 and NZ_LR793266_1_310)

Anaplerotic Pathway
1. Lactate dehydrogenase (LACD)
   Menaquinol 8 + 2 Pyruvate + Dihydrolipoyl carrier protein LarG ⇌ 2 D-Lactate + Menaquinone 8 + Lipoyl carrier protein LarG  (cytosol)

Terpenoid backbone biosynthesis
1. 2C-methyl-D-erythritol 2,4 cyclodiphosphate dehydratase (MECDPDH_syn)
   2-C-methyl-D-erythritol 2,4-cyclodiphosphate + NADPH → 1-hydroxy-2-methyl-2-(E)-butenyl 4-diphosphate + H2O + NADP+  (cytosol)

Inositol Metabolism
1. Methylmalonate-semialdehyde dehydrogenase (malonic semialdehyde) (MMSAD3), EC 1.2.1.27
   CoA + Malonate semialdehyde + NAD+ → Acetyl-CoA + CO2 + NADH  (cytosol)

Mannitol Metabolism
1. Mannitol dehydrogenase (fructose) (MNLDH2), EC 1.1.1.67
   NAD+ + D-Mannitol → D-Fructose + H+ + NADH  (cytosol)
2. Mannitol dehydrogenase (MNLDHr), EC 1.1.1.255
   NAD+ + D-Mannitol ⇌ H+ + D-Mannose + NADH  (cytosol)

Wood Ljungadhl Pathway
1. 5,10-methylenetetrahydrofolate reductase (Ferredoxin) Electron bifurcating (MTHFR5)
   H+ + 5,10-Methylenetetrahydrofolate + 2 NADH + Ferredoxin (oxidized form 4:2) ⇌ 5-Methyltetrahydrofolate + 2 NAD+ + Ferredoxin (reduced form 4:2)  (cytosol)

Oxidoreduction of electron transfer metabolites
1. NADH dehydrogenase (ubiquinone-8 & 3.5 protons) (NADH6), EC 1.6.5.3
   4.5 H+ [cytosol] + NADH [cytosol] + Ubiquinone-8 [cytosol] → NAD+ [cytosol] + Ubiquinol-8 [cytosol] + 3.5 H+ [extracellular space]
   Genes: NZ_LR793266_1_1748
2. Succinyl-coA reductase (NADPH) (SSCOARy), EC 1.2.1.76
   H+ + NADPH + Succinyl-CoA ⇌ CoA + NADP+ + Succinic semialdehyde  (cytosol)
   Genes: NZ_LR793266_1_680

Nicotinate and nicotinamide metabolism
1. NAPRTase (NAPRT), EC 2.4.2.11
   H+ + Nicotinate + 5-Phospho-alpha-D-ribose 1-diphosphate → Nicotinate D-ribonucleotide + Diphosphate  (cytosol)
   Genes: NZ_LR793266_1_176

Other
1. Ammomnium proton dissociation (NH3c)
   H+ + Ammonia ⇌ Ammonium  (cytosol)
   Genes: none (spontaneous)

Biomass and maintenance functions
1. Nucleoside-triphosphatase (ATP) (NTP1), EC 3.6.4.9
   ATP + H2O → ADP + H+ + Phosphate  (cytosol)
   Genes: NZ_LR793266_1_1156 or NZ_LR793266_1_13 or NZ_LR793266_1_1688 or NZ_LR793266_1_93
2. ATP maintenance requirement (ATPM), EC 3.6.1.15, 3.6.1.3, 3.6.1.5
   ATP + H2O → ADP + H+ + Phosphate  (cytosol)
   Genes: none (spontaneous)

Nitrite metabolism
1. NTRARz
   Nitrate + Reduced thioredoxin → H2O + Nitrite + Oxidized thioredoxin  (cytosol)
   Genes: NZ_LR793266_1_60

ORN transport
1. Ornithine transport via ABC system (ORNabc), EC 3.6.3.21
   ATP [cytosol] + H2O [cytosol] + Ornithine [extracellular space] → ADP [cytosol] + H+ [cytosol] + Ornithine [cytosol] + Phosphate [cytosol]
   Genes: NZ_LR793266_1_119 or (NZ_LR793266_1_149 and NZ_LR793266_1_230)

Photorespiration/Glyoxylate Degredation
1. Oxalate decarboxylase (OXADC), EC 4.1.1.2
   H+ + Oxalate → CO2 + Formate  (cytosol)

Gluconeogenesis
1. Pyruvate dehydrogenase (lipoamide) (PDHa), EC 1.2.4.1
   H+ + Pyruvate + Lipoamide → CO2 + S-Acetyldihydrolipoamide  (cytosol)
2. Pyruvate dehydrogenase (dihydrolipoamide) reversible (PDHbr), EC 2.3.1.12
   CoA + S-Acetyldihydrolipoamide ⇌ Acetyl-CoA + Dihydrolipoamide  (cytosol)

Phenylalanine metabolism
1. Phenylacetyl-CoA oxygenase/reductase (PHACOAOR)
   H2 + O2 + Phenylacetyl-CoA → 1,2-Dihydroxy-1,2-dihydrophenylacetyl-CoA  (cytosol)
   Genes: NZ_LR793266_1_1676 and NZ_LR793266_1_448

Homogentisate Pathway
1. L-Phenylalanine,tetrahydrobiopterin:oxygen oxidoreductase (4-hydroxylating) Phenylalanine, tyrosine and tryptophan biosynthesis EC:1.14.16.1 (PHETHPTOX)
   O2 + L-Phenylalanine + Tetrahydrobiopterin → H2O + L-Tyrosine + 6,7-Dihydrobiopterin  (cytosol)

Pyridoxine Metabolism
1. Pyridoxal oxidase (PYDXO), EC 1.4.3.5
   2 Hydrogen peroxide + Pyridoxamine → 2 H2O + Ammonium + 0.5 O2 + Pyridoxal  (cytosol)

Raffinose Metabolism
1. Raffinose hydrolyzing enzyme (RAFH), EC 3.2.1.26
   H2O + Raffinose → D-Fructose + Melibiose  (cytosol)
   Genes: NZ_LR793266_1_1129 or NZ_LR793266_1_1636

Alternate Carbon source
1. Raffinose hydrolase (RAFHpp), EC 3.2.1.26
   H2O + Raffinose → D-Fructose + Melibiose  (periplasm)

Carbon fixation
1. Ribulose-bisphosphate carboxylase (RBCh), EC 4.1.1.39
   O2 + D-Ribulose 1,5-bisphosphate → 2-Phosphoglycolate + 3-Phospho-D-glycerate + 2 H+  (cytosol)

Glycogen and sucrose metabolism
1. Sucrose phosphate synthase (SPS), EC 2.4.1.14
   D-Fructose 6-phosphate + UDPglucose → H+ + Sucrose 6-phosphate + UDP  (cytosol)
2. Sucrose-phosphate phosphatase (SPP), EC 3.1.3.24
   H2O + Sucrose 6-phosphate → Phosphate + Sucrose  (cytosol)

SUC transport
1. Sucrose transport in via ABC transport (SUCRabc)
   ATP [cytosol] + H2O [cytosol] + Sucrose [extracellular space] → ADP [cytosol] + H+ [cytosol] + Phosphate [cytosol] + Sucrose [cytosol]

Sulfur metabolism
1. Thiosulfate Reductase (TSULR3e), EC 2.8.1.3
   2 Reduced glutathione + Thiosulfate ⇌ Oxidized glutathione + Hydrogen sulfide + Sulfite  (cytosol)
2. Sulfite reductase (NADPH2) (SULRi), EC 1.8.1.2
   5 H+ + 3 NADPH + Sulfite → 3 H2O + Hydrogen sulfide + 3 NADP+  (cytosol)
   Genes: NZ_LR793266_1_776

Lipopolysaccharide biosynthesis
1. DTDP-4-dehydrorhamnose reductase (TDPDRRr), EC 1.1.1.133
   DTDP-L-rhamnose + NADP+ ⇌ DTDP-4-dehydro-6-deoxy-L-mannose + H+ + NADPH  (cytosol)
   Genes: NZ_LR793266_1_1358

Cofactor and Prosthetic Group Metabolism
1. Hydrogen peroxide reductase (thioredoxin) (THIORDXi), EC 1.11.1.16
   Hydrogen peroxide + Reduced thioredoxin → 2 H2O + Oxidized thioredoxin  (cytosol)
   Genes: NZ_LR793266_1_1693 or NZ_LR793266_1_60

Thiamine metabolism
1. Thiaminase (TMN), EC 3.5.99.2
   H2O + Thiamin → 4-Amino-5-hydroxymethyl-2-methylpyrimidine + 4-Methyl-5-(2-hydroxyethyl)-thiazole + H+  (cytosol)

Aminosugar metabolism
1. UDP-N-acetyl-D-glucosamine 2-epimerase (Hydrolysis) (UAG2EMA), EC 5.1.3.7
   H2O + UDP-N-acetyl-D-glucosamine → N-Acetyl-D-mannosamine + H+ + UDP  (cytosol)
   Genes: NZ_LR793266_1_1889

UREA CYCLE
1. Urease (UREA), EC 3.5.1.5
   2 H+ + H2O + Urea → CO2 + 2 Ammonium  (cytosol)
   Genes: NZ_LR793266_1_220 or NZ_LR793266_1_222 or (NZ_LR793266_1_220 and NZ_LR793266_1_222) or (NZ_LR793266_1_220 and NZ_LR793266_1_221 and NZ_LR793266_1_222) or (NZ_LR793266_1_221 and NZ_LR793266_1_222 and NZ_LR793266_1_225) or (NZ_LR793266_1_220 and NZ_LR793266_1_221 and NZ_LR793266_1_222 and NZ_LR793266_1_223 and NZ_LR793266_1_224 and NZ_LR793266_1_225 and NZ_LR793266_1_226)